AGORA2 Escherichia coli 90 0039: Beta-alanine metabolism
Organism: Escherichia coli 90 0039
8 reactions and 18 genes.

reaction | equation | compartment | EC | gene rule | PMID
ABUTD: Aminobutyraldehyde Dehydrogenase | 4-Aminobutanal + H2O + NAD+ → 4-Aminobutanoate + 2 H+ + NADH | cytosol | 1.2.1.-, 1.2.1.19, 1.2.1.3 | (WP_001503135.1 or WP_000115947.1 or WP_000048659.1 or WP_001301920.1 or WP_000153502.1) or BC82_RS16690 or (WP_000799956.1 or BC82_RS06125) or BC82_RS16800 | -
ABUTR: 4-Aminobutyraldehyde:nad[c]+ oxidoreductase | 4-Aminobutanal + H2O + NADP+ ⇌ 4-Aminobutanoate + 2 H+ + NADPH | cytosol | 1.2.1.3 | WP_000115947.1 or WP_001503135.1 or WP_000048659.1 or WP_001301920.1 or WP_000153502.1 | -
ASP1DC: Aspartate 1-Decarboxylase | L-aspartate + H+ → beta-alanine + CO2 | cytosol | 4.1.1.11, 4.1.1.15 | 1005401.3.33.peg | -
BAMHH: beta-Alanyl-N(pai)-methyl-L-histidine hydrolase | Anserine + H2O ⇌ 3-Methylhistidine + beta-alanine | cytosol | - | WP_000444585.1 | -
CEBALAOR: N-(D-1-carboxyethyl)-beta-alanine:NAD+ oxidoreductase(beta-alanine-forming) | beta-Alanopine + H2O + NAD+ ⇌ beta-alanine + H+ + NADH + Pyruvate | cytosol | - | WP_000624372.1 or BC82_RS00870 | -
NABALAAH: N-Acetyl-beta-alanine amidohydrolase | H2O + N-Acetyl-beta-alanine ⇌ Acetate + beta-alanine | cytosol | - | WP_000271153.1 or WP_001301829.1 or BC82_RS21810 | -
BACOAAL: beta-Alanyl-CoA cmmonia-lyase | beta-Alanyl-CoA ⇌ H+ + Ammonium + acryloyl-CoA(4-) | cytosol | - | WP_001230094.1 or BC82_RS03230 | -
BAMPPALDOX: Beta-Aminopropion Aldehyde:NAD+ Oxidoreductase | beta-Aminopropion aldehyde + H2O + NAD+ → beta-alanine + 2 H+ + NADH | cytosol | - | (WP_000048659.1 or WP_000115947.1 or WP_001503135.1 or WP_000153502.1 or WP_001301920.1) or BC82_RS16800 | -

Genes: WP_001503135.1, WP_000115947.1, WP_000048659.1, WP_001301920.1, WP_000153502.1, BC82_RS16690, WP_000799956.1, BC82_RS06125, BC82_RS16800, 1005401.3.33.peg, WP_001230094.1, BC82_RS03230, WP_000444585.1, WP_000624372.1, BC82_RS00870, WP_000271153.1, WP_001301829.1, BC82_RS21810